PlantCoreMetabolism v1.3.0 (Toepfer-Lab/cobramod): -alaninebiosynthesisII
Organism: an organism or community that the file does not name
4 reactions.

1. PROPCOASYN-RXN:NIL (PROPCOASYN_RXN_x), EC 1.3.99.3
   NAD + PROPIONYL-COA → H+ + NADH + ACRYLYL-COA  (peroxisome)

2. RXN-6383:NIL (RXN_6383_x), EC 4.2.1.17
   3-HYDROXY-PROPIONYL-COA ⇌ H2O + 4 H+ + ACRYLYL-COA  (peroxisome)

3. RXN-6384:NIL (RXN_6384_x), EC 3.1.2.4
   3-HYDROXY-PROPIONYL-COA + H2O → 5 H+ + 3-HYDROXY-PROPIONATE + CO-A  (peroxisome)

4. 3-HYDROXYPROPIONATE-DEHYDROGENASE-RXN:NIL (3_HYDROXYPROPIONATE_DEHYDROGENASE_RXN_m), EC 1.1.1.59
   3-HYDROXY-PROPIONATE + NAD → H+ + MALONATE-S-ALD + NADH  (mitochondrion)